Pathway: Carbon fixation pathways in prokaryotes - Zymomonas mobilis subsp. mobilis ATCC 29191
KEGG pathway zmb00720
Organism: Zymomonas mobilis subsp. mobilis ATCC 29191 (Prokaryotes > Bacteria > Alphaproteobacteria > Zymomonas)
Genes are placed on KEGG's reference pathway by orthology. The organism may not use every step.
Class: Metabolism > Energy metabolism

## Reactions
* Acetyl-CoA => Malonyl-CoA. ATP + Acetyl-CoA + HCO3- <=> ADP + Orthophosphate + Malonyl-CoA (R00742, EC 6.4.1.2). Catalysed by acetyl-CoA carboxylase, biotin carboxylase subunit: ZZ6_0550; acetyl-CoA carboxylase carboxyl transferase subunit alpha: ZZ6_0672; acetyl-CoA carboxylase carboxyl transferase subunit beta: ZZ6_0687; acetyl-CoA carboxylase biotin carboxyl carrier protein: ZZ6_0549.
* Fumarate <=> (S)-Malate. (S)-Malate <=> Fumarate + H2O (R01082, EC 4.2.1.2). Catalysed by fumarate hydratase, class I: ZZ6_0043.
* 3-Methylfumaryl-CoA => (3S)-Citramalyl-CoA. 3-Methylfumaryl-CoA + H2O <=> (3S)-Citramalyl-CoA (R09282, EC 4.2.1.153). Catalysed by 3-methylfumaryl-CoA hydratase: ZZ6_0779.
* Phosphoenolpyruvate => Oxaloacetate. Orthophosphate + Oxaloacetate <=> H2O + Phosphoenolpyruvate + CO2 (R00345, EC 4.1.1.31). Catalysed by phosphoenolpyruvate carboxylase: ZZ6_1596.
* Succinate => Succinyl-CoA. ATP + Succinate + CoA <=> ADP + Orthophosphate + Succinyl-CoA (R00405, EC 6.2.1.5). Catalysed by succinyl-CoA synthetase alpha subunit: ZZ6_0700; succinyl-CoA synthetase beta subunit: ZZ6_1613.
* 2-Oxoglutarate => Isocitrate. Isocitrate + NADP+ <=> 2-Oxoglutarate + CO2 + NADPH + H+ (R00267, EC 1.1.1.42). Catalysed by isocitrate dehydrogenase: ZZ6_0721.
* Isocitrate => cis-Aconitate. Isocitrate <=> cis-Aconitate + H2O (R01900, EC 4.2.1.3). Catalysed by aconitate hydratase A / 2-methylisocitrate dehydratase: ZZ6_0722.
* cis-Aconitate => Citrate. Citrate <=> cis-Aconitate + H2O (R01325, EC 4.2.1.3). Catalysed by aconitate hydratase A / 2-methylisocitrate dehydratase: ZZ6_0722.
* Formate + Tetrahydrofolate => 10-Formyltetrahydrofolate. Tetrahydrofolate + Formate + ATP <=> ADP + Orthophosphate + 10-Formyltetrahydrofolate (R00943, EC 6.3.4.3). Catalysed by formate--tetrahydrofolate ligase: ZZ6_0806.
* 10-Formyltetrahydrofolate => 5,10-Methenyltetrahydrofolate. 5,10-Methenyltetrahydrofolate + H2O <=> 10-Formyltetrahydrofolate + H+ (R01655, EC 3.5.4.9). Catalysed by methylenetetrahydrofolate dehydrogenase (NADP+) / methenyltetrahydrofolate cyclohydrolase: ZZ6_0387.
* 5,10-Methenyltetrahydrofolate => 5,10-Methylenetetrahydrofolate. 5,10-Methylenetetrahydrofolate + NADP+ <=> 5,10-Methenyltetrahydrofolate + NADPH (R01220, EC 1.5.1.5). Catalysed by methylenetetrahydrofolate dehydrogenase (NADP+) / methenyltetrahydrofolate cyclohydrolase: ZZ6_0387.
* 5,10-Methylenetetrahydrofolate => 5-Methyltetrahydrofolate. 5-Methyltetrahydrofolate + NAD+ <=> 5,10-Methylenetetrahydrofolate + NADH + H+ (R07168, EC 1.5.1.54). Catalysed by methylenetetrahydrofolate reductase (NADH): ZZ6_1376.
